One subsystem of AGORA2 Escherichia coli LCT EC106, a genome-scale metabolic model of Escherichia coli LCT EC106, version 2.01: 31 reactions and 40 genes.

reaction | equation | compartment | EC | gene rule | PMID
acyl-CoA dehydrogenase (Isobutiryl-CoA) | 2 isobutyryl-CoA(4-) + O2 → 2 2-Methylprop-2-enoyl-CoA + 2 H2O | cytosol | 1.3.8.1 | UW5_RS0123375 | -
(2S)-alpha-Leucine 2,3-aminomutase | L-leucine ⇌ (3R)-beta-Leucine | cytosol | - | UW5_RS0102940 | -
dihydroxy-acid dehydratase (2,3-dihydroxy-3-methylbutanoate) | (R)-2,3-Dihydroxy-3-methylbutanoate → 3-methyl-2-oxobutanoate + H2O | cytosol | 4.2.1.9 | 1163386.3.2362.peg or 1163386.3.3184.peg | -
3-methyl-2-oxobutanoate synthase | 3-Carboxy-3-hydroxy-4-methylpentanoate + CoA + H+ ⇌ 3-methyl-2-oxobutanoate + Acetyl-CoA + H2O | cytosol | 2.3.3.13, 4.1.3.12 | 1163386.3.2549.peg | -
Valine Transaminase | 2-Oxoglutarate + L-valine ⇌ 3-methyl-2-oxobutanoate + L-glutamate | cytosol | 2.6.1.42, 2.6.1.6 | 1163386.3.3183_18.peg | -
Valine-pyruvate aminotransferase, reversible | Pyruvate + L-valine ⇌ 3-methyl-2-oxobutanoate + L-alanine | cytosol | 2.6.1.66 | 1163386.3.2973.peg | -
Isoleucine Transaminase | 2-Oxoglutarate + L-isoleucine ⇌ 3-methyl-2-oxopentanoate + L-glutamate | cytosol | 2.6.1.42 | 1163386.3.3183_18.peg | -
2-oxoisovalerate dehydrogenase (acylating; 3-methyl-2-oxopentanoate) | 3-methyl-2-oxopentanoate + CoA + NAD+ → 2-methylbutanoyl-CoA(4-) + CO2 + NADH | cytosol | 1.2.1.25 | - | -
(S)-2-methylbutanoyl-CoA:oxygen 2,3-oxidoreductase | 2 2-methylbutanoyl-CoA(4-) + O2 → 2 2-methylcrotonoyl-CoA(4-) + 2 H2O | cytosol | 1.3.8.1 | UW5_RS0123375 | -
Leucine Transaminase | 2-Oxoglutarate + L-leucine ⇌ 4-methyl-2-oxopentanoate + L-glutamate | cytosol | 2.6.1.42, 2.6.1.6, 2.6.1.67 | 1163386.3.3183_18.peg | -
2-oxoisovalerate dehydrogenase (acylating; 4-methyl-2-oxopentaoate) | 4-methyl-2-oxopentanoate + CoA + NAD+ ⇌ CO2 + Isovaleryl-CoA + NADH | cytosol | 1.2.1.25 | - | -
3 hydroxyisobutyrate dehydrogenase | 3-hydroxy-2-methylpropanoate + NAD+ → 2-methyl-3-oxopropanoate + H+ + NADH | cytosol | 1.1.1.31 | UW5_RS0103295 or UW5_RS0117755 | -
(2R,3S)-3-methylmalate:NAD+ oxidoreductase | D-erythro-3-Methylmalate + NAD+ → 2-Oxobutanoate + CO2 + NADH | cytosol | - | 1163386.3.2548.peg | -
(S)-2-Aceto-2-hydroxybutanoate pyruvate-lyase (carboxylating) | 2-Oxobutanoate + Hydroxy ethyl Thiamin diphosphate ⇌ (S)-2-Aceto-2-hydroxybutanoate + Thiamine diphosphate | cytosol | 2.2.1.6 | 1163386.3.2552_6.peg or 1163386.3.2553_7.peg or 1163386.3.3097_7.peg or 1163386.3.3098_6.peg or 1163386.3.3181_6.peg or 1163386.3.3182_7.peg or 1163386.3.4368_7.peg | -
(S)-2-Aceto-2-hydroxybutanoate isomerase | (S)-2-Aceto-2-hydroxybutanoate ⇌ (R)-3-Hydroxy-3-methyl-2-oxopentanoate | cytosol | 1.1.1.86, 5.4.99.3 | (WP_000024951.1 or UW5_RS0117285) or (UW5_RS0117285 or WP_000024951.1) | -
(R)-2,3-Dihydroxy-3-methylpentanoate:NADP+ oxidoreductase | (R)-2,3-Dihydroxy-3-methylpentanoate + NADP+ ⇌ (R)-3-Hydroxy-3-methyl-2-oxopentanoate + H+ + NADPH | cytosol | 1.1.1.86 | (WP_000024951.1 or UW5_RS0117285) or (WP_000024951.1 or UW5_RS0117285) | -
ketol-acid reductoisomerase (2-Acetolactate) | (S)-2-Aceto-2-hydroxybutanoate + H+ + NADPH ⇌ (R)-2,3-Dihydroxy-3-methylpentanoate + NADP+ | cytosol | 1.1.1.86 | 1163386.3.3187.peg | -
Dihydroxy-acid dehydratase (2,3-dihydroxy-3-methylpentanoate) | (R)-2,3-Dihydroxy-3-methylpentanoate → 3-methyl-2-oxopentanoate + H2O | cytosol | 4.2.1.9 | 1163386.3.2362.peg or 1163386.3.3184.peg | -
pyruvatethiamin diphosphate acetaldehydetransferase | H+ + Pyruvate + Thiamine diphosphate → CO2 + Hydroxy ethyl Thiamin diphosphate | cytosol | 2.2.1.6 | ((UW5_RS0117255 or UW5_RS0116835 or UW5_RS0114160) and (UW5_RS0117260 or UW5_RS0123225 or UW5_RS0114165 or UW5_RS0116830 or WP_001252744.1 or UW5_RS0123230)) or UW5_RS0114365 or (WP_001315617.1 or WP_000751634.1 or WP_000168476.1) | -
2-Acetolactate pyruvate-lyase (carboxylating) | (S)-2-Acetolactate + Thiamine diphosphate ⇌ Hydroxy ethyl Thiamin diphosphate + Pyruvate | cytosol | 2.2.1.6 | 1163386.3.2552_6.peg or 1163386.3.2553_7.peg or 1163386.3.3097_7.peg or 1163386.3.3098_6.peg or 1163386.3.3181_6.peg or 1163386.3.3182_7.peg or 1163386.3.4368_7.peg | -
acetolactate synthase | H+ + 2 Pyruvate → (S)-2-Acetolactate + CO2 | cytosol | 2.2.1.6 | WP_000751634.1 or WP_000168476.1 or WP_001315617.1 | -
(S)-2-Acetolactate isomerase | (S)-2-Acetolactate ⇌ 2-Oxo-3-hydroxyisovalerate | cytosol | 5.4.99.3, 1.1.1.86 | 1163386.3.3187.peg | -
ketol-acid reductoisomerase (2,3-dihydroxy-3-methylbutanoate) | (R)-2,3-Dihydroxy-3-methylbutanoate + NADP+ ⇌ 2-Oxo-3-hydroxyisovalerate + H+ + NADPH | cytosol | 1.1.1.86 | 1163386.3.3187.peg | -
ketol-acid reductoisomerase (2,3-dihydroxy-3-methylbutanoate) | (R)-2,3-Dihydroxy-3-methylbutanoate + NADP+ ⇌ (S)-2-Acetolactate + H+ + NADPH | cytosol | 1.1.1.86 | 1163386.3.3187.peg | -
Lipoamide synthase | S-Acetyldihydrolipoamide + Thiamine diphosphate → Hydroxy ethyl Thiamin diphosphate + lipoamide | cytosol | 1.2.4.1 | UW5_RS0114365 | -
3-isopropylmalate dehydrogenase (EC 1.1.1.85) | 3-Carboxy-2-hydroxy-4-methylpentanoate + NAD+ ⇌ 3-Carboxy-4-methyl-2-oxopentanoate + H+ + NADH | cytosol | 1.1.1.85 | 1163386.3.2548.peg | -
2-Oxo-4-methyl-3-carboxypentanoate decarboxylation | 3-Carboxy-4-methyl-2-oxopentanoate + H+ → 4-methyl-2-oxopentanoate + CO2 | cytosol | 1.1.1.85 | - | -
3-isopropylmalate dehydratase | 3-Carboxy-2-hydroxy-4-methylpentanoate ⇌ 2-Isopropylmaleate + H2O | cytosol | 4.2.1.33 | 1163386.3.2546_16.peg or 1163386.3.2547_15.peg | -
2-isopropylmalate hydratase | 2-Isopropylmaleate + H2O ⇌ 3-Carboxy-3-hydroxy-4-methylpentanoate | cytosol | 4.2.1.33 | 1163386.3.2546_16.peg or 1163386.3.2547_15.peg | -
2-Methylacetyl-CoA thiolase | 2-methylacetoacetyl-CoA(4-) + CoA → Acetyl-CoA + Propanoyl-CoA | cytosol | 2.3.1.16 | UW5_RS0117750 or UW5_RS0103300 or WP_000438745.1 or WP_000531944.1 | -
(2R,3S)-2-methylmalyl-CoA hydro-lyase (2-methylfumaryl-CoA-forming) | L-erythro-3-Methylmalyl-CoA ⇌ H2O + H+ + Mesaconyl-CoA | cytosol | - | WP_001059069.1 or UW5_RS0117755 or UW5_RS0103295 | -

Subsystem: Valine, leucine, and isoleucine metabolism